NAD Metabolism in Methanosarcina acetivorans C2A
Subsystem of Model Exported from COBRA Toolbox (SergioPachonDotor/Methanosarcina-acetivorans-model), a genome-scale metabolic model of Methanosarcina acetivorans C2A. It holds 4 reactions and 4 genes.
The model file names no subsystems; reactions are grouped by the subsystem or pathway that their identifiers have in BiGG, VMH, KEGG or MetaCyc, so a group may be only a fragment of its pathway.

1. NAD synthase (glutamine-hydrolysing), EC 6.3.5.1
   ATP + Deamino-NAD+ + L-Glutamine + H2O => AMP + L-Glutamate + H+ + NAD+ + Diphosphate  (cytoplasm)
   Genes: nadE [MA1030] or MA_RS18420 [MA3526] or nadE [MA3715]

2. Deaminido NAD diphosphatase, EC 3.6.1.22, 3.6.1.9
   Deamino-NAD+ + H2O => AMP + 2 H+ + Nicotinate D-ribonucleotide  (cytoplasm)
   Genes: nudC [MA1439]

3. 5'-nucleotidase, EC 3.1.3.-, 3.1.3.5
   H2O + Nicotinate D-ribonucleotide => Nicotinate D-ribonucleoside + Phosphate  (cytoplasm)
   Genes: surE [MA0104]

4. Nicotinamide ribonucleotide phosphohydrolase, EC 3.1.3.-, 3.1.3.5
   H2O + NMN => Phosphate + N-Ribosylnicotinamide  (cytoplasm)
   Genes: surE [MA0104]